Glycerolipid metabolism in Fusobacterium mortiferum ATCC 9817
Subsystem of 469616.30 (emmamglass/PATHGENN), a genome-scale metabolic model of Fusobacterium mortiferum ATCC 9817. It holds 7 reactions and 9 genes.
The model file names no subsystems; reactions are grouped by the subsystem or pathway that their identifiers have in BiGG, VMH, KEGG or MetaCyc, so a group may be only a fragment of its pathway.
Gene identifiers with a prefix, such as psuw:WQ53_00605, appear to be sequence matches in KEGG and can belong to other species.

1. Diacylglycerol Acylhydrolase (rxn15536_c), EC 3.1.1.3, 3.1.1.79
   1,2-Diacyl-sn-glycerol + H2O <=> Carboxylic acid + Glyceride + H+  (cytosol)
   Genes: psuw:WQ53_00605

2. Triacylglycerol acylhydrolase (rxn15315_c), EC 3.1.1.3
   Triglyceride + H2O <=> 1,2-Diacyl-sn-glycerol + Fatty acid + H+  (cytosol)
   Genes: psuw:WQ53_00605

3. Digalactosyl-diacylglycerol galactohydrolase (rxn15469_c), EC 3.2.1.22
   2,3-Di-O-acyl-1-O-(6-O-alpha-D-galactosyl-beta-D-galactosyl)-D- glycerol + H2O <=> MGDG + alpha-D-Galactose  (cytosol)
   Genes: fmo:C4N19_09615 or fmo:C4N19_07040

4. ATP:1,2-diacylglycerol 3-phosphotransferase (rxn06139_c), EC 2.7.1.107
   ATP + 1,2-Diacyl-sn-glycerol <=> 1,2-diacyl-sn-glycerol 3-phosphate + ADP + H+  (cytosol)
   Genes: apr:Apre_0330 or fmo:C4N19_04950 or fmo:C4N19_07595

5. UDPglucose:1,2-diacylglycerol 3-D-glucosyltransferase (rxn06219_c), EC 2.4.1.157, 2.4.1.336
   UDP-glucose + 1,2-Diacyl-sn-glycerol <=> Glcbeta1->3acyl2Gro + UDP  (cytosol)
   Genes: mpz:Marpi_0366

6. ATP:glycerol 3-phosphotransferase (rxn00615_c), EC 2.7.1.30
   ATP + Glycerol <=> ADP + H+ + Glycerol-3-phosphate  (cytosol)
   Genes: fmo:C4N19_00840

7. Sn-Glycerol-3-Phosphate Phosphohydrolase (rxn00610_c), EC 3.1.3.21
   Glycerol-3-phosphate + H2O => Glycerol + Phosphate  (cytosol)
   Genes: bcl:ABC0854

Genes: psuw:WQ53_00605, fmo:C4N19_09615, fmo:C4N19_07040, apr:Apre_0330, fmo:C4N19_04950, fmo:C4N19_07595, fmo:C4N19_00840, bcl:ABC0854, mpz:Marpi_0366